A KEGG organism pathway
Organism: Pantoea sp. X85 (Prokaryotes > Bacteria > Enterobacteria > Pantoea)
The steps and any description are KEGG's general ones. This genome's genes are matched to them by orthology.
Only part of this genome's gene assignments is listed here.

Reaction sequence 1
(1) L-Aspartate => 4-Phospho-L-aspartate. ATP + L-Aspartate <=> ADP + 4-Phospho-L-aspartate (R00480, EC 2.7.2.4). Catalysed by aspartate kinase: lysC (P6287_01315); bifunctional aspartokinase / homoserine dehydrogenase 1: thrA (P6287_03270).
(2) 4-Phospho-L-aspartate => L-Aspartate 4-semialdehyde. L-Aspartate 4-semialdehyde + Orthophosphate + NADP+ <=> 4-Phospho-L-aspartate + NADPH + H+ (R02291, EC 1.2.1.11). Catalysed by aspartate-semialdehyde dehydrogenase: asd (P6287_01335).
(3) L-Aspartate 4-semialdehyde <=> L-Homoserine. L-Homoserine + NAD+ <=> L-Aspartate 4-semialdehyde + NADH + H+ (R01773, EC 1.1.1.3). Catalysed by bifunctional aspartokinase / homoserine dehydrogenase 1: thrA. Alternatively: L-Homoserine + NADP+ <=> L-Aspartate 4-semialdehyde + NADPH + H+ (R01775, EC 1.1.1.3). Catalysed by bifunctional aspartokinase / homoserine dehydrogenase 1: thrA.
(4) L-Homoserine => O-Phospho-L-homoserine. ATP + L-Homoserine <=> ADP + O-Phospho-L-homoserine (R01771, EC 2.7.1.39). Catalysed by homoserine kinase: thrB (P6287_03275).
(5) O-Phospho-L-homoserine => L-Threonine. O-Phospho-L-homoserine + H2O <=> L-Threonine + Orthophosphate (R01466, EC 4.2.3.1). Catalysed by threonine synthase: thrC (P6287_03280).

Reaction sequence 2
(1) 3-Phospho-D-glycerate <=> 3-Phosphonooxypyruvate. 3-Phospho-D-glycerate + NAD+ <=> 3-Phosphonooxypyruvate + NADH + H+ (R01513, EC 1.1.1.95). Catalysed by D-3-phosphoglycerate dehydrogenase / 2-oxoglutarate reductase: P6287_03710.
(2) 3-Phosphonooxypyruvate <=> O-Phospho-L-serine. O-Phospho-L-serine + 2-Oxoglutarate <=> 3-Phosphonooxypyruvate + L-Glutamate (R04173, EC 2.6.1.52). Catalysed by phosphoserine aminotransferase: serC (P6287_06820).
(3) O-Phospho-L-serine => L-Serine. O-Phospho-L-serine + H2O <=> L-Serine + Orthophosphate (R00582, EC 3.1.3.3). Catalysed by phosphoserine phosphatase: serB (P6287_03140).

Reaction sequence 3
(1) Choline => Betaine aldehyde. Choline + Acceptor <=> Betaine aldehyde + Reduced acceptor (R01025, EC 1.1.99.1). Catalysed by choline dehydrogenase: betA (P6287_21945).
(2) Betaine aldehyde => Betaine. Betaine aldehyde + NAD+ + H2O <=> Betaine + NADH + 2 H+ (R02565, EC 1.2.1.8). Catalysed by betaine-aldehyde dehydrogenase: betB (P6287_21940). Alternatively: Betaine aldehyde + NADP+ + H2O <=> Betaine + NADPH + 2 H+ (R02566, EC 1.2.1.8). Catalysed by betaine-aldehyde dehydrogenase: betB.

Reaction sequence 4
(1) Glycine + Lipoylprotein <=> [Protein]-S8-aminomethyldihydrolipoyllysine + CO2 (R03425, EC 1.4.4.2). Catalysed by glycine cleavage system P protein (glycine dehydrogenase): gcvP (P6287_15680).
(2) [Protein]-S8-aminomethyldihydrolipoyllysine + Tetrahydrofolate <=> Dihydrolipoylprotein + 5,10-Methylenetetrahydrofolate + Ammonia (R04125, EC 2.1.2.10). Catalysed by glycine cleavage system T protein (aminomethyltransferase): gcvT (P6287_15690).
(3) Dihydrolipoylprotein => Lipoylprotein. Dihydrolipoylprotein + NAD+ <=> Lipoylprotein + NADH + H+ (R03815, EC 1.8.1.4). Catalysed by dihydrolipoyl dehydrogenase: lpdA (P6287_03680).
(4) From the substrate of step 2: Glycine + Tetrahydrofolate => Ammonia + 5,10-Methylenetetrahydrofolate. Glycine + Tetrahydrofolate + NAD+ <=> 5,10-Methylenetetrahydrofolate + Ammonia + CO2 + NADH + H+ (R01221, EC 1.4.1.27). Catalysed by glycine cleavage system P protein (glycine dehydrogenase): gcvP; dihydrolipoyl dehydrogenase: lpdA; glycine cleavage system T protein (aminomethyltransferase): gcvT; glycine cleavage system H protein: gcvH (P6287_15685).

Further reactions
  Glycine <=> L-Serine. 5,10-Methylenetetrahydrofolate + Glycine + H2O <=> Tetrahydrofolate + L-Serine (R00945, EC 2.1.2.1). Catalysed by glycine hydroxymethyltransferase: glyA (P6287_14495).
  L-Serine => Pyruvate. L-Serine <=> Pyruvate + Ammonia (R00220, EC 4.3.1.19). Catalysed by threonine dehydratase: ilvA (P6287_18585).
  L-Threonine <=> Glycine. L-Threonine <=> Glycine + Acetaldehyde (R00751, EC 4.1.2.48). Catalysed by threonine aldolase: ltaE (P6287_06705).
  Glycine <=> L-Allothreonine. L-Allothreonine <=> Glycine + Acetaldehyde (R06171, EC 4.1.2.48). Catalysed by threonine aldolase: ltaE.
  L-Allothreonine => L-2-Amino-3-oxobutanoic acid. L-Allothreonine + NADP+ <=> L-2-Amino-3-oxobutanoic acid + NADPH + H+ (R10851, EC 1.1.1.381). Catalysed by 3-hydroxy acid dehydrogenase / malonic semialdehyde reductase: ydfG (P6287_09710).
  L-Threonine => 2-Oxobutanoate. L-Threonine <=> 2-Oxobutanoate + Ammonia (R00996, EC 4.3.1.19). Catalysed by threonine dehydratase: ilvA.
  L-Threonine => L-2-Amino-3-oxobutanoic acid. L-Threonine + NAD+ <=> L-2-Amino-3-oxobutanoic acid + NADH + H+ (R01465, EC 1.1.1.103). Catalysed by threonine 3-dehydrogenase: tdh (P6287_18990).
  L-Serine <=> D-Serine (R00589, EC 5.1.1.10). Catalysed by amino-acid racemase: P6287_19820.
  L-Serine => Phosphatidylserine. CDP-diacylglycerol + L-Serine <=> CMP + Phosphatidylserine (R01800, EC 2.7.8.8). Catalysed by CDP-diacylglycerol---serine O-phosphatidyltransferase: pssA (P6287_14930).
  L-Serine => L-Tryptophan. L-Serine + Indoleglycerol phosphate <=> L-Tryptophan + D-Glyceraldehyde 3-phosphate + H2O (R02722, EC 4.2.1.20). Catalysed by tryptophan synthase alpha chain: trpA (P6287_10340).
  D-Glycerate <=> Hydroxypyruvate. D-Glycerate + NAD+ <=> Hydroxypyruvate + NADH + H+ (R01388, EC 1.1.1.81). Catalysed by glyoxylate/hydroxypyruvate/2-ketogluconate reductase: ghrB (P6287_00120).
  D-Glycerate <=> Hydroxypyruvate. D-Glycerate + NADP+ <=> Hydroxypyruvate + NADPH + H+ (R01392, EC 1.1.1.79, 1.1.1.81). Catalysed by glyoxylate/hydroxypyruvate/2-ketogluconate reductase: ghrB.
  2-Phospho-D-glycerate <=> 3-Phospho-D-glycerate (R01518, EC 5.4.2.11). Catalysed by 2,3-bisphosphoglycerate-dependent phosphoglycerate mutase: gpmA (P6287_06015); 2,3-bisphosphoglycerate-dependent phosphoglycerate mutase: gpmB (P6287_03245).

Name of this pathway: Glycine, serine and threonine metabolism - Pantoea sp. X85
KEGG pathway pane00260
Class: Metabolism > Amino acid metabolism

Serine is derived from 3-phospho-D-glycerate, an intermediate of glycolysis, and glycine is derived from serine. Threonine is an essential amino acid, which animals cannot synthesize. In bacteria and plants, threonine is derived from aspartate.

Modules complete in this genome
  Serine biosynthesis, glycerate-3P => serine (M00020)
  Threonine biosynthesis, aspartate => homoserine => threonine (M00018)
  Betaine biosynthesis, choline => betaine (M00555)
  Glycine cleavage system (M00621)
